Organism: Homo sapiens
Category: Metabolic

## Description
A triglyceride (TG, triacylglycerol, TAG, or triacylglyceride) is an ester derived from glycerol and three fatty acids. Triglycerides are the main constituents of body fat in humans and other animals, as well as vegetable fat. They are also present in the blood to enable the bidirectional transference of adipose fat and blood glucose from the liver, and are a major component of human skin oils. (Wikipedia) De novo biosynthesis of triglycerides is also known as the phosphatidic acid pathway, and it is mainly associated with the liver and adipose tissue. All membrane-localized enzymes are coloured dark green in the image. First, dihydroxyacetone phosphate (or glycerone phosphate) from glycolysis is used by the cytosolic enzyme glycerol-3-phosphate dehydrogenase [NAD(+)] to synthesize sn-glycerol 3-phosphate. Second, the mitochondrial outer membrane enzyme glycerol-3-phosphate acyltransferase esterifies an acyl-group to the sn-1 position of sn-glycerol 3-phosphate to form 1-acyl-sn-glycerol 3-phosphate (lysophosphatidic acid or LPA). The next three steps are localized to the endoplasmic reticulum membrane. The enzyme 1-acyl-sn-glycerol-3-phosphate acyltransferase converts LPA into phosphatidic acid (1,2-diacyl-sn-glycerol 3-phosphate) by esterifying an acyl-group to the sn-2 position of the glycerol backbone. Next, magnesium-dependent phosphatidate phosphatase catalyzes the conversion of phosphatidic acid into diacylglycerol. Last, the enzyme diacylglycerol O-acyltransferase synthesizes triacylglycerol from diacylglycerol and a fatty acyl-CoA.

## Reactions and transport
1. NADH + Dihydroxyacetone phosphate + Hydrogen Ion => NAD + Glycerol 3-phosphate; enzyme: Glycerol-3-phosphate dehydrogenase [NAD(+)], cytoplasmic (GPD1)
2. Docosanoyl-CoA + Glycerol 3-phosphate => Coenzyme A + LPA(22:0/0:0); enzyme: Glycerol-3-phosphate acyltransferase 1, mitochondrial (GPAM)
3. Eicosapentaenoyl-CoA + LPA(22:0/0:0) => Coenzyme A + PA(22:0/20:5(5Z,8Z,11Z,14Z,17Z)); enzyme: 1-acyl-sn-glycerol-3-phosphate acyltransferase alpha (AGPAT1)
4. Water + PA(22:0/20:5(5Z,8Z,11Z,14Z,17Z)) => Phosphate + DG(22:0/20:5(5Z,8Z,11Z,14Z,17Z)/0:0); enzyme: Phosphatidate phosphatase LPIN1 (LPIN1)
5. DG(22:0/20:5(5Z,8Z,11Z,14Z,17Z)/0:0) + Stearidonoyl-CoA => Coenzyme A + TG(22:0/20:5(5Z,8Z,11Z,14Z,17Z)/18:4(6Z,9Z,12Z,15Z)); enzyme: Diacylglycerol O-acyltransferase 1 (DGAT1)

## Linked pathways
Glycolysis via Dihydroxyacetone phosphate

## Proteins
Glycerol-3-phosphate acyltransferase 1, mitochondrial (GPAM, Q9HCL2); Glycerol-3-phosphate dehydrogenase [NAD(+)], cytoplasmic (GPD1, P21695); 1-acyl-sn-glycerol-3-phosphate acyltransferase alpha (AGPAT1, Q99943); Diacylglycerol O-acyltransferase 1 (DGAT1, O75907); Phosphatidate phosphatase LPIN1 (LPIN1, Q14693)

## Metabolites
Coenzyme A; DG(22:0/20:5(5Z,8Z,11Z,14Z,17Z)/0:0); Dihydroxyacetone phosphate; Docosanoyl-CoA; Eicosapentaenoyl-CoA; Glycerol 3-phosphate; Hydrogen Ion; LPA(22:0/0:0); NAD; NADH; PA(22:0/20:5(5Z,8Z,11Z,14Z,17Z)); Phosphate; Stearidonoyl-CoA; TG(22:0/20:5(5Z,8Z,11Z,14Z,17Z)/18:4(6Z,9Z,12Z,15Z)); Water

## References
PMID 18238778, PMID 21873652, PMID 16214399, PMID 8944226, PMID 24549054, PMID 7772607, PMID 14702039, PMID 17974005

Pathway: De Novo Triacylglycerol Biosynthesis TG(22:0/20:5(5Z,8Z,11Z,14Z,17Z)/18:4(6Z,9Z,12Z,15Z)) (SMP0020023, PW020898)